# Cardiolipin Biosynthesis CL(14:0/i-14:0/a-15:0/i-15:0) (PW204811)

Organism: Homo sapiens
Category: Metabolic

## Summary
Cardiolipin (CL) is an important component of the inner mitochondrial membrane where it constitutes about 20% of the total lipid composition. It is essential for the optimal function of numerous enzymes that are involved in mitochondrial energy metabolism (Wikipedia). Cardiolipin biosynthesis occurs mainly in the mitochondria, but there also exists an alternative synthesis route for CDP-diacylglycerol that takes place in the endoplasmic reticulum. This second route may supplement this pathway. All membrane-localized enzymes are coloured dark green in the image. First, dihydroxyacetone phosphate (or glycerone phosphate) from glycolysis is used by the cytosolic enzyme glycerol-3-phosphate dehydrogenase [NAD(+)] to synthesize sn-glycerol 3-phosphate. Second, the mitochondrial outer membrane enzyme glycerol-3-phosphate acyltransferase esterifies an acyl-group to the sn-1 position of sn-glycerol 3-phosphate to form 1-acyl-sn-glycerol 3-phosphate (lysophosphatidic acid or LPA). Third, the enzyme 1-acyl-sn-glycerol-3-phosphate acyltransferase converts LPA into phosphatidic acid (PA or 1,2-diacyl-sn-glycerol 3-phosphate) by esterifying an acyl-group to the sn-2 position of the glycerol backbone. PA is then transferred to the inner mitochondrial membrane to continue cardiolipin synthesis. Fourth, magnesium-dependent phosphatidate cytidylyltransferase catalyzes the conversion of PA into CDP-diacylglycerol. Fifth, CDP-diacylglycerol--glycerol-3-phosphate 3-phosphatidyltransferase synthesizes phosphatidylglycerophosphate (PGP). Sixth, phosphatidylglycerophosphatase and protein-tyrosine phosphatase dephosphorylates PGP to form phosphatidylglycerol (PG). Last, cardiolipin synthase catalyzes the synthesis of cardiolipin by transferring a phosphatidyl group from a second CDP-diacylglycerol to PG. It requires a divalent metal cation cofactor.

## Reactions among these elements
1. Dihydroxyacetone phosphate + NADH => Glycerol 3-phosphate + NAD; catalysed by Glycerol-3-phosphate dehydrogenase [NAD(+)], cytoplasmic (GPD1)
2. Tetradecanoyl-CoA  + Glycerol 3-phosphate => Coenzyme A + LysoPA(14:0/0:0); catalysed by Glycerol-3-phosphate acyltransferase (GPAM), glycerol-3-phosphate acyltransferase

## Proteins
Glycerol-3-phosphate dehydrogenase [NAD(+)], cytoplasmic (GPD1, P21695); 1-Acyl-sn-glycerol-3-phosphate acyltransferase epsilon (AGPAT5, Q9NUQ2); Phosphatidate cytidylyltransferase 2 (CDS2, O95674); CDP-diacylglycerol--glycerol-3-phosphate 3-phosphatidyltransferase, mitochondrial (PGS1, Q32NB8); Phosphatidylglycerophosphatase and protein-tyrosine phosphatase 1 (PTPMT1, Q8WUK0); Cardiolipin synthase (CRLS1, Q9UJA2); Glycerol-3-phosphate acyltransferase

## Genes in the diagram
GPAM

## Metabolites
CDP-DG(a-15:0/i-15:0); Coenzyme A; Cytidine monophosphate; Cytidine triphosphate; Dihydroxyacetone phosphate; Glycerol 3-phosphate; Hydrogen Ion; Isotetradecanoyl-CoA; LysoPA(14:0/0:0); NAD; NADH; PG(16:0/16:0); Phosphate; Pyrophosphate; Tetradecanoyl-CoA ; Water

## References
PMID 16678169, PMID 21173190, PMID 22409430, PMID 16460752